One subsystem of AGORA 1.03 Acinetobacter junii SH205, a genome-scale metabolic model of Acinetobacter junii SH205: 10 reactions and 7 genes.

reaction | equation | compartment | EC | gene rule | PMID
1-deoxy-D-xylulose 5-phosphate synthase | Glyceraldehyde 3-phosphate + H+ + pyruvate => CO2 + 1-deoxy-D-xylulose 5-phosphate | cytosol | 2.2.1.7 | 575587.3.peg.2078 | -
1-deoxy-D-xylulose reductoisomerase, reversible | 1-deoxy-D-xylulose 5-phosphate + H+ + NADPH <=> 2-C-methyl-D-erythritol 4-phosphate + NADP+ | cytosol | - | 575587.3.peg.945 | -
2-C-methyl-D-erythritol 4-phosphate cytidylyltransferase | 2-C-methyl-D-erythritol 4-phosphate + CTP + H+ => 4-(cytidine 5-diphospho)-2-C-methyl-D-erythritol + Diphosphate | cytosol | 2.7.7.60 | 575587.3.peg.815 | -
4-(cytidine 5-diphospho)-2-C-methyl-D-erythritol kinase | 4-(cytidine 5-diphospho)-2-C-methyl-D-erythritol + ATP => 2-phospho-4-(cytidine 5-diphospho)-2-C-methyl-D-erythritol + ADP + H+ | cytosol | 2.7.1.148 | 575587.3.peg.1586 | -
2-C-methyl-D-erythritol 2,4-cyclodiphosphate synthase | 2-phospho-4-(cytidine 5-diphospho)-2-C-methyl-D-erythritol => 2-C-methyl-D-erythritol 2,4-cyclodiphosphate + CMP | cytosol | 4.6.1.12 | 575587.3.peg.956 | -
2C-methyl-D-erythritol 2,4 cyclodiphosphate dehydratase | 2-C-methyl-D-erythritol 2,4-cyclodiphosphate + NADH => 1-hydroxy-2-methyl-2-(E)-butenyl 4-diphosphate + H2O + NAD+ | cytosol | - | 575587.3.peg.223 | -
1-hydroxy-2-methyl-2-(E)-butenyl 4-diphosphate reductase (dmpp) | 1-hydroxy-2-methyl-2-(E)-butenyl 4-diphosphate + H+ + NADH => Dimethylallyl diphosphate + H2O + NAD+ | cytosol | 1.17.1.2 | 575587.3.peg.2137 | -
4-hydroxy-3-methylbut-2-enyl diphosphate reductase (NADP), reversible | 1-hydroxy-2-methyl-2-(E)-butenyl 4-diphosphate + H+ + NADPH <=> Dimethylallyl diphosphate + H2O + NADP+ | cytosol | - | 575587.3.peg.2137 | -
1-hydroxy-2-methyl-2-(E)-butenyl 4-diphosphate reductase (ipdp) | 1-hydroxy-2-methyl-2-(E)-butenyl 4-diphosphate + H+ + NADH => H2O + Isopentenyl diphosphate + NAD+ | cytosol | 1.17.1.2 | 575587.3.peg.2137 | -
isopentenyl-diphosphateNAD(P)+ oxidoreductase | 1-hydroxy-2-methyl-2-(E)-butenyl 4-diphosphate + H+ + NADPH => H2O + Isopentenyl diphosphate + NADP+ | cytosol | - | 575587.3.peg.2137 | -

Subsystem: Terpenoid backbone biosynthesis